Tyrosine metabolism in an organism or community that the file does not name
Subsystem of SR_RA_Cellulose (itsamit/BovineGut), a genome-scale metabolic model of an organism or community that the file does not name. It holds 5 reactions and 5 genes.
The model file names no subsystems; reactions are grouped by the subsystem or pathway that their identifiers have in BiGG, VMH, KEGG or MetaCyc, so a group may be only a fragment of its pathway.

- Tyramine + S-Adenosyl-L-methionine ⇌ S-Adenosyl-homocysteine + N-Methyltyramine + H+ in the c0sr. S-Adenosyl-L-methionine:tyramine N-methyltransferase (EC 2.1.1.27), encoded by fig|6666666.1104745.peg.2425.
- 3,4-Dihydroxyphenylethyleneglycol + NAD ⇌ 3,4-Dihydroxymandelaldehyde + NADH + H+ in the c0sr. 3,4-Dihydroxyphenylethyleneglycol:NAD+ oxidoreductase (EC 1.1.1.1), encoded by fig|6666666.1104745.peg.243.
- H2O + L-Tyrosine → NH3 + Phenol + Pyruvate in the c0sr. L tyrosine phenol lyase deaminating pyruvate forming (EC 4.1.99.2), encoded by unknown gene.
- 3,4-Dihydroxyphenylethyleneglycol + NAD ⇌ 3,4-Dihydroxymandelaldehyde + NADH + H+ in the c0ra. 3,4-Dihydroxyphenylethyleneglycol:NAD+ oxidoreductase (EC 1.1.1.1), encoded by fig|6666666.1104744.peg.3680 or fig|6666666.1104744.peg.3371 or fig|6666666.1104744.peg.3437.
- H2O + L-Tyrosine → NH3 + Pyruvate + Phenol in the c0ra. L-tyrosine phenol-lyase (deaminating; pyruvate-forming) (EC 4.1.99.2), no gene assigned.

Genes: fig|6666666.1104745.peg.2425, fig|6666666.1104745.peg.243, fig|6666666.1104744.peg.3680, fig|6666666.1104744.peg.3371, fig|6666666.1104744.peg.3437